One subsystem of Model Exported from COBRA Toolbox (emilpaulitz/PCM), a genome-scale metabolic model of an organism or community that the file does not name: 3 reactions and 6 genes.

1. 3,6-dichloro-cis-1,2-dihydroxycyclohexa-3,5-diene:NAD+ oxidoreductase, EC 1.3.1.119
   NAD+ + 3,6-Dichloro-cis-1,2-dihydroxycyclohexa-3,5-diene => NADH + H+, proton + 3,6-Dichlorocatechol  (chloroplast)
   Genes: lcl_NC_055988.1_prot_XP_042459055.1_4138 or lcl_NC_055989.1_prot_XP_042464444.1_4195 or lcl_NC_055994.1_prot_XP_042391284.1_4275 or lcl_NC_055995.1_prot_XP_042396013.1_4341
   Note: Evidence and GPR from Uniprot or BRENDA

2. 2,4-dichlorophenol,NADPH:oxygen oxidoreductase(6-hydroxylating), EC 1.14.13.20
   NADPH + O2, oxygen + H+, proton + 2,4-Dichlorophenol => H2O, water + NADP+ + 3,5-Dichlorocatechol  (chloroplast)
   Genes: Potri.008G178400
   Note: Evidence and GPR from Uniprot or BRENDA

3. 4-carboxymethylenebut-2-en-4-olide lactonohydrolase, EC 3.1.1.45
   H2O, water + trans-4-Carboxymethylenebut-2-en-4-olide => 2-Maleylacetate  (chloroplast)
   Genes: Potri.008G201400
   Note: Evidence and GPR from Uniprot or BRENDA

Genes: lcl_NC_055988.1_prot_XP_042459055.1_4138, lcl_NC_055989.1_prot_XP_042464444.1_4195, lcl_NC_055994.1_prot_XP_042391284.1_4275, lcl_NC_055995.1_prot_XP_042396013.1_4341, Potri.008G178400, Potri.008G201400

Subsystem: Chlorocyclohexane and chlorobenzene degradation